Lactobacillus fermentum strain 103 (Tjmoutinho/Lactobacillus): alpha-Linolenic acid metabolism
Organism: Limosilactobacillus fermentum
3 reactions and 1 gene.
The model file names no subsystems; reactions are grouped by the subsystem or pathway that their identifiers have in BiGG, VMH, KEGG or MetaCyc, so a group may be only a fragment of its pathway.

1. rxn07680, EC 1.1.1.211, 1.1.1.35
   NAD + 3-Hydroxy-OPC8-CoA <-> NADH + H+ + 3-Oxo-OPC8-CoA  (cytosol)
   Genes: 1613_._167_._peg_._1160

2. rxn07688, EC 1.1.1.211, 1.1.1.35
   NAD + 3-Hydroxy-OPC4-CoA <-> NADH + H+ + 3-Oxo-OPC4-CoA  (cytosol)
   Genes: 1613_._167_._peg_._1160

3. rxn07684, EC 1.1.1.211, 1.1.1.35
   NAD + 3-Hydroxy-OPC6-CoA <-> NADH + H+ + 3-Oxo-OPC6-CoA  (cytosol)
   Genes: 1613_._167_._peg_._1160